SRR9275132.asm1 (Gibbons-Lab/2021_microbiome_course_data): One carbon pool by folate
Organism: an organism or community that the file does not name
3 reactions and 5 genes.
The model file names no subsystems; reactions are grouped by the subsystem or pathway that their identifiers have in BiGG, VMH, KEGG or MetaCyc, so a group may be only a fragment of its pathway.

1. Dihydrofolate reductase (NAD+) (DHFR2i), EC 1.5.1.3
   7,8-Dihydrofolate + H+ + Nicotinamide adenine dinucleotide - reduced → Nicotinamide adenine dinucleotide + 5,6,7,8-Tetrahydrofolate  (cytosol)
   Genes: k141_820_9 or k141_847_275

2. Glycine cleavage complex (GCCb), EC 2.1.2.10
   S Aminomethyldihydrolipoylprotein CH6NS2X + 5,6,7,8-Tetrahydrofolate → Dihydrolipolprotein H2S2X + 5,10-Methylenetetrahydrofolate + Ammonium  (cytosol)
   Genes: k141_606_59 or (k141_518_15 and k141_606_59)

3. FGFT_1
   N1-(5-Phospho-D-ribosyl)glycinamide + H2O + 5,10-Methenyltetrahydrofolate → N2-Formyl-N1-(5-phospho-D-ribosyl)glycinamide + 2 H+ + 5,6,7,8-Tetrahydrofolate  (cytosol)
   Genes: k141_1004_5

Genes: k141_820_9, k141_847_275, k141_1004_5, k141_606_59, k141_518_15